Nucleotide salvage pathway in Lachnobacterium bovis NK4B19
Subsystem of AGORA2 Lachnobacterium bovis NK4B19, a genome-scale metabolic model of Lachnobacterium bovis NK4B19, version 2.01. It holds 4 reactions and 3 genes.
Reactions are grouped by the subsystem they have in other AGORA2 strains.

1. Adenine Phosphoribosyltransferase, EC 2.4.2.7, 2.4.2.8
   Adenine + 5-Phospho-alpha-D-ribose 1-diphosphate → AMP + Diphosphate  (cytoplasm)
   Genes: G620_RS0108585

2. Guanine Phosphoribosyltransferase, EC 2.4.2.22, 2.4.2.7, 2.4.2.8
   Guanine + 5-Phospho-alpha-D-ribose 1-diphosphate → GMP + Diphosphate  (cytoplasm)
   Genes: G620_RS0106950

3. Hypoxanthine Phosphoribosyltransferase (Hypoxanthine), EC 2.4.2.8
   Hypoxanthine + 5-Phospho-alpha-D-ribose 1-diphosphate → IMP + Diphosphate  (cytoplasm)
   Genes: G620_RS0106950

4. uracil phosphoribosyltransferase, EC 2.4.2.9
   5-Phospho-alpha-D-ribose 1-diphosphate + uracil → Diphosphate + UMP  (cytoplasm)
   Genes: unknown gene and G620_RS0104795

Genes: G620_RS0108585, G620_RS0106950, G620_RS0104795